Porphyrin and chlorophyll metabolism in Falseniella ignava
Subsystem of 137730.8 (emmamglass/ProbioticsAndWomensHealth), a genome-scale metabolic model of Falseniella ignava. It holds 12 reactions and 12 genes.
The model file names no subsystems; reactions are grouped by the subsystem or pathway that their identifiers have in BiGG, VMH, KEGG or MetaCyc, so a group may be only a fragment of its pathway.
The model names genes by KEGG entries, such as kal:KALB_1452. These are probably homologs, not this organism's own genes.

1. Anaerobic Cobalt Chelatase, EC 4.99.1.3
   Co2+ + Sirohydrochlorin <-> Cobalt-precorrin 2 + 2 H+  (cytosol)
   Genes: kal:KALB_1452 or lgo:JCM16774_2166

2. Uroporphyrinogen Iii Decarboxylase, EC 4.1.1.37
   UroporphyrinogenIII + 4 H+ -> CoproporphyrinogenIII + 4 CO2  (cytosol)
   Genes: asan:AWM72_06480

3. Coproporphyrinogen-Iii:S-Adenosyl-L-Methionine Oxidoreductase(Decarboxylating), EC 1.3.98.3, 1.3.99.22
   2 S-Adenosyl-L-methionine + CoproporphyrinogenIII <-> ProtoporphyrinogenIX + 2 5'-Deoxyadenosine + 2 CO2 + 2 L-Methionine  (cytosol)
   Genes: cad:Curi_c18310

4. RXN-10642, EC 4.1.1.37
   UroporphyrinogenI + 4 H+ -> CoproporphyrinogenI + 4 CO2  (cytosol)
   Genes: asan:AWM72_06480

5. S-Adenosyl-L-Methionine:Cobalt-Precorrin-5B (C1)-Methyltransferase, EC 2.1.1.195
   Cobalt-precorrin 5B + S-Adenosyl-L-methionine <-> Cobalt-precorrin 6 + S-Adenosyl-homocysteine + H+  (cytosol)
   Genes: fpa:FPR_29210 or pth:PTH_0951 or fpr:FP2_02770

6. Precorrin 5 <=> Precorrin 6X, EC 2.1.1.152
   Precorrin 5 + H2O + S-Adenosyl-L-methionine <-> Precorrin 6A + S-Adenosyl-homocysteine + Acetate + 2 H+  (cytosol)
   Genes: mbry:B1812_16085

7. S-Adenosyl-L-methionine:precorrin-3B C17-methyltransferase, EC 2.1.1.131
   Precorrin 3B + S-Adenosyl-L-methionine <-> Precorrin 4 + S-Adenosyl-homocysteine + 2 H+  (cytosol)
   Genes: fgo:C4N16_00305

8. precorrin-3B C17-methyltransferase, EC 2.1.1.131
   Cobalt-precorrin 3 + S-Adenosyl-L-methionine <-> Cobalt-precorrin 4 + S-Adenosyl-homocysteine + H+  (cytosol)
   Genes: fgo:C4N16_00305

9. alpha-ribazole 5-phosphate phosphatase, EC 3.1.3.73
   alpha-Ribazole 5'-phosphate + H2O -> alpha-Ribazole + Phosphate  (cytosol)
   Genes: lba:Lebu_0267 or lot:AXF11_05670

10. ATP:cobinamide Cobeta-adenosyltransferase, EC 2.5.1.17
   Cobinamide + ATP <-> Adenosyl cobinamide + Triphosphate  (cytosol)
   Genes: salx:SALLE_v1c00930

11. ATP:cob(I)yrinic acid-a,c-diamide Cobeta-adenosyltransferase, EC 2.5.1.17
   Cob(I)yrinate diamide + ATP <-> Adenosyl cobyrinate diamide + Triphosphate  (cytosol)
   Genes: salx:SALLE_v1c00930

12. Atp:Cob(I)Alamin Co-Beta-Adenosyltransferase, EC 2.5.1.17
   Cbl + ATP <-> Calomide + Triphosphate  (cytosol)
   Genes: salx:SALLE_v1c00930

Genes: kal:KALB_1452, lgo:JCM16774_2166, asan:AWM72_06480, fpa:FPR_29210, pth:PTH_0951, fpr:FP2_02770, lba:Lebu_0267, lot:AXF11_05670, salx:SALLE_v1c00930, mbry:B1812_16085, cad:Curi_c18310, fgo:C4N16_00305